One subsystem of 166501.0 (lanl/friendlyNets), a genome-scale metabolic model of Thermobaculum terrenum: 11 reactions and 10 genes.
The model file names no subsystems; reactions are grouped by the subsystem or pathway that their identifiers have in BiGG, VMH, KEGG or MetaCyc, so a group may be only a fragment of its pathway.

reaction | equation | compartment | EC | gene rule | PMID
acetyl-CoA:3-methyl-2-oxobutanoate C-acetyltransferase (thioester-hydrolysing, carboxymethyl-forming) | H2O + Acetyl-CoA + 3-Methyl-2-oxobutanoate => 2-Isopropylmalate + CoA + H+ | cytosol | 2.3.3.13, 4.1.3.12 | ACZ41112.1 | -
2-Isopropylmalate hydro-lyase | 2-Isopropylmalate <=> H2O + 2-Isopropylmaleate | cytosol | 4.2.1.33 | ACZ41116.1 or (ACZ41117.1 and ACZ41116.1) or ACZ41117.1 | -
3-Isopropylmalate hydro-lyase | 3-Isopropylmalate <=> 2-Isopropylmaleate + H2O | cytosol | 4.2.1.33 | ACZ41116.1 or (ACZ41117.1 and ACZ41116.1) or ACZ41117.1 | -
(R)-2,3-Dihydroxy-3-methylpentanoate:NADP+ oxidoreductase (isomerizing) | 2,3-Dihydroxy-3-methylvalerate + NADP <=> (R)-3-Hydroxy-3-methyl-2-oxopentanoate + NADPH + H+ | cytosol | 1.1.1.86 | ACZ41110.1 | -
3-Isopropylmalate:NAD+ oxidoreductase | NAD + 3-Isopropylmalate <=> 2-isopropyl-3-oxosuccinate + NADH + H+ | cytosol | 1.1.1.85 | ACZ41114.1 | -
2-Oxo-4-methyl-3-carboxypentanoate decarboxylation | H+ + 2-isopropyl-3-oxosuccinate => CO2 + 4MOP | cytosol | - | - | -
(R)-2,3-Dihydroxy-3-methylpentanoate hydro-lyase | 2,3-Dihydroxy-3-methylvalerate => H2O + 3MOP | cytosol | 4.2.1.9 | ACZ41118.1 or ACZ42864.1 | -
(2R,3S)-3-methylmalate:NAD+ oxidoreductase | NADH + CO2 + 2-Oxobutyrate <=> D-erythro-3-Methylmalate + NAD | cytosol | 1.1.1.85 | ACZ41114.1 | -
(R)-2,3-Dihydroxy-3-methylbutanoate:NADP+ oxidoreductase (isomerizing) | NADP + 2,3-Dihydroxy-isovalerate <=> 2-Oxo-3-hydroxyisovalerate + NADPH + H+ | cytosol | 1.1.1.86 | ACZ41110.1 | -
rxn05109 | H2O + Pyruvate + Acetyl-CoA => D-Citramalate + CoA + H+ | cytosol | 2.3.1.182 | ACZ41115.1 | -
pyruvate:2-oxobutanoate acetaldehydetransferase (decarboxylating) | Pyruvate + H+ + 2-Oxobutyrate => 2-Aceto-2-hydroxybutanoate + CO2 | cytosol | 2.2.1.6 | ACZ41108.1 or ACZ41109.1 | -

Subsystem: Valine, leucine and isoleucine biosynthesis